One subsystem of bin_6 (msysbio/microbetag), a genome-scale metabolic model of an organism or community that the file does not name: 25 reactions and 34 genes.
The model file names no subsystems; reactions are grouped by the subsystem or pathway that their identifiers have in BiGG, VMH, KEGG or MetaCyc, so a group may be only a fragment of its pathway.

- NAD + Glycerate <-> Hydroxypyruvate + NADH + H+ in the cytosol. D-Glycerate:NAD+ 2-oxidoreductase (EC 1.1.1.26, 1.1.1.29, 1.1.1.81), encoded by bin_6.peg.2607.
- NADP + Glycerate <-> NADPH + H+ + Hydroxypyruvate in the cytosol. D-Glycerate:NADP+ 2-oxidoreductase (EC 1.1.1.79, 1.1.1.81), encoded by bin_6.peg.2607.
- D-Serine -> NH3 + Pyruvate in the cytosol. D-serine ammonia-lyase (EC 4.3.1.18), encoded by bin_6.peg.1624.
- phosphoserine + 2-Oxoglutarate <-> 3-Phosphonooxypyruvate + L-Glutamate in the cytosol. 3-Phosphoserine:2-oxoglutarate aminotransferase (EC 2.6.1.52), encoded by bin_6.peg.1924.
- NAD + 3-Phosphoglycerate <-> NADH + H+ + 3-Phosphonooxypyruvate in the cytosol. 3-Phospho-D-glycerate:NAD+ 2-oxidoreductase (EC 1.1.1.95), encoded by bin_6.peg.3656 or bin_6.peg.2117 or bin_6.peg.4386 or bin_6.peg.1925 or bin_6.peg.4867 or bin_6.peg.5009 or bin_6.peg.3434.
- Aminoacetone + H2O + O2 -> NH3 + H2O2 + 2-Oxopropanal in the cytosol. Aminoacetone:oxygen oxidoreductase(deaminating)(flavin-containing) (EC 1.4.3.21, 1.4.3.4), encoded by bin_6.peg.5239.
- NAD + L-Homoserine <-> NADH + H+ + L-Aspartate4-semialdehyde in the cytosol. L-Homoserine:NAD+ oxidoreductase (EC 1.1.1.3), encoded by bin_6.peg.3739.
- NADP + L-Homoserine <-> NADPH + H+ + L-Aspartate4-semialdehyde in the cytosol. L-Homoserine:NADP+ oxidoreductase (EC 1.1.1.3), encoded by bin_6.peg.3739.
- ATP + L-Homoserine -> O-Phospho-L-homoserine + ADP + H+ in the cytosol. ATP:L-homoserine O-phosphotransferase (EC 2.7.1.39), encoded by bin_6.peg.2333.
- H2O + O-Phospho-L-homoserine -> Phosphate + L-Threonine in the cytosol. O-phospho-L-homoserine phosphate-lyase (adding water;L-threonine-forming) (EC 4.2.3.1, 4.2.99.2), encoded by bin_6.peg.4283.
- L-Threonine <-> Glycine + Acetaldehyde in the cytosol. L-threonine acetaldehyde-lyase (glycine-forming) (EC 4.1.2.5), encoded by bin_6.peg.4794.
- Succinyl-CoA + Glycine + H+ -> 5-Aminolevulinate + CoA + CO2 in the cytosol. Succinyl-CoA:glycine C-succinyl-transferase(decarboxylating) (EC 2.3.1.37), encoded by bin_6.peg.4603.
- Acetyl-CoA + Glycine -> CoA + L-2-Amino-acetoacetate in the cytosol. Acetyl-CoA:glycine C-acetyltransferase (EC 2.3.1.29), encoded by bin_6.peg.2546.
- NAD + L-Threonine <-> L-2-Amino-acetoacetate + NADH + H+ in the cytosol. L-Threonine:NAD+ oxidoreductase (EC 1.1.1.103), encoded by bin_6.peg.2547.
- L-Allothreonine <-> Glycine + Acetaldehyde in the cytosol. L-Allothreonine acetaldehyde-lyase (EC 4.1.2.48, 4.1.2.49, 4.1.2.5), encoded by bin_6.peg.4794.
- H2O + Glycine + 5-10-Methylenetetrahydrofolate <-> L-Serine + Tetrahydrofolate in the cytosol. 5,10-Methylenetetrahydrofolate:glycine hydroxymethyltransferase (EC 2.1.2.1), encoded by bin_6.peg.3780.
- L-Serine + Indoleglycerol phosphate -> H2O + L-Tryptophan + Glyceraldehyde3-phosphate in the cytosol. L-serine hydro-lyase [adding 1-C-(indol-3-yl)glycerol 3-phosphate; L-tryptophan and glyceraldehyde-3-phosphate-forming] (EC 4.2.1.20), encoded by bin_6.peg.3184 and bin_6.peg.3185.
- L-Serine + Homocysteine <-> H2O + (2R)-2-azaniumyl-4-{[(2R)-2-azaniumyl-2-carboxylatoethyl]sulfanyl}butanoate in the cytosol. L-serine hydro-lyase (adding homocysteine; L-cystathionine-forming) (EC 4.2.1.22), encoded by bin_6.peg.5324.
- L-Serine -> NH3 + Pyruvate in the cytosol. L-serine ammonia-lyase (EC 4.2.1.13, 4.3.1.17, 4.3.1.19), encoded by (bin_6.peg.5073 and bin_6.peg.5073) or bin_6.peg.2088 or bin_6.peg.3915.
- Tetrahydrofolate + S-Aminomethyldihydrolipoylprotein -> 5-10-Methylenetetrahydrofolate + Dihydrolipolprotein + NH3 in the cytosol. S-aminomethyldihydrolipoylprotein:(6S)-tetrahydrofolate aminomethyltransferase (ammonia-forming) (EC 2.1.2.10), encoded by bin_6.peg.4273 and bin_6.peg.4274.
- Lipoylprotein + Glycine + H+ -> CO2 + S-Aminomethyldihydrolipoylprotein in the cytosol. glycine:lipoylprotein oxidoreductase (decarboxylating and acceptor-aminomethylating) (EC 1.4.4.2), encoded by bin_6.peg.4271 or bin_6.peg.4272.
- H2O + phosphoserine -> Phosphate + L-Serine in the cytosol. O-phospho-L-serine phosphohydrolase (EC 3.1.3.3), encoded by bin_6.peg.901.
- NAD + Choline <-> Betaine aldehyde + NADH + H+ in the cytosol. choline dehydrogenase (EC 1.1.1.1), encoded by bin_6.peg.1371 or bin_6.peg.4782.
- ATP + L-Aspartate <-> ADP + 4-Phospho-L-aspartate in the cytosol. ATP:L-aspartate 4-phosphotransferase (EC 2.7.2.4), encoded by bin_6.peg.5296.
- 4-Phospho-L-aspartate + NADPH + H+ -> NADP + Phosphate + L-Aspartate4-semialdehyde in the cytosol. L-Aspartate-4-semialdehyde:NADP+ oxidoreductase (phosphorylating) (EC 1.2.1.11), encoded by bin_6.peg.2978.

Subsystem: Glycine, serine and threonine metabolism